A KEGG organism pathway
Organism: Suicoccus acidiformans (Prokaryotes > Bacteria > Bacilli > Suicoccus)
Genes are placed on KEGG's reference pathway by orthology. The organism may not use every step.

[Reaction sequence 1]
(1) Pyruvate => (S)-2-Acetolactate. (S)-2-Acetolactate + CO2 <=> 2 Pyruvate (R00226, EC 2.2.1.6). Catalysed by acetolactate synthase I/II/III large subunit: ilvB (CL176_08605); acetolactate synthase I/III small subunit: CL176_08610.
(2) (S)-2-Acetolactate <=> 3-Hydroxy-3-methyl-2-oxobutanoic acid (R05071, EC 1.1.1.86). Catalysed by ketol-acid reductoisomerase: CL176_08615.
(3) 3-Hydroxy-3-methyl-2-oxobutanoic acid => (R)-2,3-Dihydroxy-3-methylbutanoate. (R)-2,3-Dihydroxy-3-methylbutanoate + NADP+ <=> 3-Hydroxy-3-methyl-2-oxobutanoic acid + NADPH + H+ (R04440, EC 1.1.1.86). Catalysed by ketol-acid reductoisomerase: CL176_08615.
* Alternative to steps 2-3: (S)-2-Acetolactate => (R)-2,3-Dihydroxy-3-methylbutanoate. (R)-2,3-Dihydroxy-3-methylbutanoate + NADP+ <=> (S)-2-Acetolactate + NADPH + H+ (R04439, EC 1.1.1.86). Catalysed by ketol-acid reductoisomerase: CL176_08615.
(4) (R)-2,3-Dihydroxy-3-methylbutanoate => 3-Methyl-2-oxobutanoic acid. (R)-2,3-Dihydroxy-3-methylbutanoate <=> 3-Methyl-2-oxobutanoic acid + H2O (R04441, EC 4.2.1.9). Catalysed by dihydroxy-acid dehydratase: ilvD (CL176_08600).
(5) 3-Methyl-2-oxobutanoic acid <=> L-Valine. L-Valine + 2-Oxoglutarate <=> 3-Methyl-2-oxobutanoic acid + L-Glutamate (R01214, EC 2.6.1.42). Catalysed by branched-chain amino acid aminotransferase: CL176_02915.
(6) New starting compound: 2-Oxobutanoate => (S)-2-Aceto-2-hydroxybutanoate. Pyruvate + 2-Oxobutanoate <=> (S)-2-Aceto-2-hydroxybutanoate + CO2 (R08648, EC 2.2.1.6). Catalysed by acetolactate synthase I/II/III large subunit: ilvB; acetolactate synthase I/III small subunit: CL176_08610.
(7) (S)-2-Aceto-2-hydroxybutanoate <=> (R)-3-Hydroxy-3-methyl-2-oxopentanoate (R05069, EC 1.1.1.86). Catalysed by ketol-acid reductoisomerase: CL176_08615.
(8) (R)-3-Hydroxy-3-methyl-2-oxopentanoate => (R)-2,3-Dihydroxy-3-methylpentanoate. (R)-2,3-Dihydroxy-3-methylpentanoate + NADP+ <=> (R)-3-Hydroxy-3-methyl-2-oxopentanoate + NADPH + H+ (R05068, EC 1.1.1.86). Catalysed by ketol-acid reductoisomerase: CL176_08615.
(9) (R)-2,3-Dihydroxy-3-methylpentanoate => (S)-3-Methyl-2-oxopentanoic acid. (R)-2,3-Dihydroxy-3-methylpentanoate <=> (S)-3-Methyl-2-oxopentanoic acid + H2O (R05070, EC 4.2.1.9). Catalysed by dihydroxy-acid dehydratase: ilvD.
(10) (S)-3-Methyl-2-oxopentanoic acid <=> L-Isoleucine. L-Isoleucine + 2-Oxoglutarate <=> (S)-3-Methyl-2-oxopentanoic acid + L-Glutamate (R02199, EC 2.6.1.42). Catalysed by branched-chain amino acid aminotransferase: CL176_02915.

[Reaction sequence 2]
(1) L-Glutamate => N-Acetyl-L-glutamate. Acetyl-CoA + L-Glutamate <=> CoA + N-Acetyl-L-glutamate (R00259, EC 2.3.1.1). Catalysed by glutamate N-acetyltransferase / amino-acid N-acetyltransferase: CL176_08515.
(2) N-Acetyl-L-glutamate => N-Acetyl-L-glutamate 5-phosphate. ATP + N-Acetyl-L-glutamate <=> ADP + N-Acetyl-L-glutamate 5-phosphate (R02649, EC 2.7.2.8). Catalysed by acetylglutamate kinase: argB (CL176_08040).
(3) N-Acetyl-L-glutamate 5-phosphate => N-Acetyl-L-glutamate 5-semialdehyde. N-Acetyl-L-glutamate 5-semialdehyde + Orthophosphate + NADP+ <=> N-Acetyl-L-glutamate 5-phosphate + NADPH + H+ (R03443, EC 1.2.1.38). Catalysed by N-acetyl-gamma-glutamyl-phosphate reductase: CL176_08025.
(4) N-Acetyl-L-glutamate 5-semialdehyde => N-Acetylornithine. N-Acetylornithine + 2-Oxoglutarate <=> N-Acetyl-L-glutamate 5-semialdehyde + L-Glutamate (R02283, EC 2.6.1.11). Catalysed by acetylornithine/N-succinyldiaminopimelate aminotransferase: CL176_08035.
(5) N-Acetylornithine => L-Ornithine. N-Acetylornithine + L-Glutamate <=> L-Ornithine + N-Acetyl-L-glutamate (R02282, EC 2.3.1.35). Catalysed by glutamate N-acetyltransferase / amino-acid N-acetyltransferase: CL176_08515.

[Reaction sequence 3]
(1) Oxaloacetate + Acetyl-CoA => Citrate. Citrate + CoA <=> Acetyl-CoA + H2O + Oxaloacetate (R00351, EC 2.3.3.1). Catalysed by citrate synthase: CL176_02970.
(2) Citrate => Isocitrate. Citrate <=> cis-Aconitate + H2O (R01325, EC 4.2.1.3). Catalysed by aconitate hydratase: acnA (CL176_02965). Then: Isocitrate <=> cis-Aconitate + H2O (R01900, EC 4.2.1.3). Catalysed by aconitate hydratase: acnA. Alternatively: Citrate <=> Isocitrate (R01324, EC 4.2.1.3). Catalysed by aconitate hydratase: acnA.
(3) Isocitrate => 2-Oxoglutarate. Isocitrate + NAD+ <=> 2-Oxoglutarate + CO2 + NADH + H+ (R00709, EC 1.1.1.41). Catalysed by isocitrate dehydrogenase (NAD+): CL176_02975.

[Reaction sequence 4]
(1) 3-Methyl-2-oxobutanoic acid + Acetyl-CoA => alpha-Isopropylmalate. alpha-Isopropylmalate + CoA <=> Acetyl-CoA + 3-Methyl-2-oxobutanoic acid + H2O (R01213, EC 2.3.3.13). Catalysed by 2-isopropylmalate synthase: CL176_10930.
(2) alpha-Isopropylmalate => (2R,3S)-3-Isopropylmalate. alpha-Isopropylmalate <=> 2-Isopropylmaleate + H2O (R03968, EC 4.2.1.33). Catalysed by 3-isopropylmalate/(R)-2-methylmalate dehydratase large subunit: leuC (CL176_10915); 3-isopropylmalate/(R)-2-methylmalate dehydratase small subunit: leuD (CL176_10910), CL176_10920. Then: (2R,3S)-3-Isopropylmalate <=> 2-Isopropylmaleate + H2O (R04001, EC 4.2.1.33). Catalysed by 3-isopropylmalate/(R)-2-methylmalate dehydratase large subunit: leuC; 3-isopropylmalate/(R)-2-methylmalate dehydratase small subunit: leuD, CL176_10920.
(3) (2R,3S)-3-Isopropylmalate => 4-Methyl-2-oxopentanoate. (2R,3S)-3-Isopropylmalate + NAD+ <=> (2S)-2-Isopropyl-3-oxosuccinate + NADH + H+ (R04426, EC 1.1.1.85). Catalysed by 3-isopropylmalate dehydrogenase: leuB (CL176_10925). Then: 4-Methyl-2-oxopentanoate + CO2 <=> (2S)-2-Isopropyl-3-oxosuccinate (R01652). Non-enzymatic.

[Reaction sequence 5 (genes listed for only part of it)]
(1) Pyruvate => (R)-2-Methylmalate. Reaction R07399. No gene is listed for this step.
(2) (R)-2-Methylmalate => 2-Methylmaleate. (R)-2-Methylmalate <=> 2-Methylmaleate + H2O (R03896, EC 4.2.1.35). Catalysed by 3-isopropylmalate/(R)-2-methylmalate dehydratase large subunit: leuC; 3-isopropylmalate/(R)-2-methylmalate dehydratase small subunit: leuD, CL176_10920.
(3) 2-Methylmaleate => D-erythro-3-Methylmalate. 2-Methylmaleate + H2O <=> D-erythro-3-Methylmalate (R03898, EC 4.2.1.35). Catalysed by 3-isopropylmalate/(R)-2-methylmalate dehydratase large subunit: leuC; 3-isopropylmalate/(R)-2-methylmalate dehydratase small subunit: leuD, CL176_10920.
(4) D-erythro-3-Methylmalate => 2-Oxobutanoate. 2-Oxobutanoate + CO2 + NADH + H+ <=> D-erythro-3-Methylmalate + NAD+ (R00994, EC 1.1.1.85). Catalysed by 3-isopropylmalate dehydrogenase: leuB.

[Further reactions]
* L-Aspartate => 4-Phospho-L-aspartate. ATP + L-Aspartate <=> ADP + 4-Phospho-L-aspartate (R00480, EC 2.7.2.4). Catalysed by aspartate kinase: CL176_10555.
* 4-Phospho-L-aspartate => L-Aspartate 4-semialdehyde. L-Aspartate 4-semialdehyde + Orthophosphate + NADP+ <=> 4-Phospho-L-aspartate + NADPH + H+ (R02291, EC 1.2.1.11). Catalysed by aspartate-semialdehyde dehydrogenase: CL176_06425.
* Links 2-Oxoglutarate + L-Phenylalanine and L-Glutamate + Phenylpyruvate. L-Phenylalanine + 2-Oxoglutarate <=> Phenylpyruvate + L-Glutamate (R00694, EC 2.6.1.1). Catalysed by aspartate aminotransferase: CL176_10145.
* Links 2-Oxoglutarate + L-Tyrosine and L-Glutamate + 3-(4-Hydroxyphenyl)pyruvate. L-Tyrosine + 2-Oxoglutarate <=> 3-(4-Hydroxyphenyl)pyruvate + L-Glutamate (R00734, EC 2.6.1.1). Catalysed by aspartate aminotransferase: CL176_10145.
* 2-Oxoglutarate => Succinyl-CoA. 2-Oxoglutarate + CoA + NAD+ <=> Succinyl-CoA + CO2 + NADH + H+ (R08549, EC 1.2.1.105). Catalysed by dihydrolipoyl dehydrogenase: lpdA (CL176_03720), lpdA (CL176_04925).
* 2-Oxoadipate => Glutaryl-CoA. 2-Oxoadipate + CoA + NAD+ <=> Glutaryl-CoA + CO2 + NADH + H+ (R01933, EC 1.2.1.-). Catalysed by dihydrolipoyl dehydrogenase: lpdA.
* Pyruvate => Acetyl-CoA. Pyruvate + CoA + NAD+ <=> Acetyl-CoA + CO2 + NADH + H+ (R00209, EC 1.2.1.104). Catalysed by pyruvate dehydrogenase E1 component subunit alpha: pdhA (CL176_03705); pyruvate dehydrogenase E1 component subunit beta: CL176_03710; dihydrolipoyl dehydrogenase: lpdA; pyruvate dehydrogenase E2 component (dihydrolipoyllysine-residue acetyltransferase): CL176_03715, CL176_04940.
* 3-Methyl-2-oxobutanoic acid => 2-Methylpropanoyl-CoA. 3-Methyl-2-oxobutanoic acid + CoA + NAD+ <=> 2-Methylpropanoyl-CoA + CO2 + NADH + H+ (R01210, EC 1.2.1.25). Catalysed by dihydrolipoyl dehydrogenase: lpdA.
* 2-Oxobutanoate <=> (S)-2-Aminobutanoate. (S)-2-Aminobutanoate + 2-Oxoglutarate <=> 2-Oxobutanoate + L-Glutamate (R10991, EC 2.6.1.42). Catalysed by branched-chain amino acid aminotransferase: CL176_02915.
* (S)-3-Methyl-2-oxopentanoic acid => (S)-2-Methylbutanoyl-CoA. (S)-3-Methyl-2-oxopentanoic acid + CoA + NAD+ <=> (S)-2-Methylbutanoyl-CoA + CO2 + NADH + H+ (R03171, EC 1.2.1.25). Catalysed by dihydrolipoyl dehydrogenase: lpdA.
* Oxaloacetate <=> L-Aspartate. L-Aspartate + 2-Oxoglutarate <=> Oxaloacetate + L-Glutamate (R00355, EC 2.6.1.1). Catalysed by aspartate aminotransferase: CL176_10145.
* alpha-Isopropylmalate => (2R,3S)-3-Isopropylmalate. (2R,3S)-3-Isopropylmalate <=> alpha-Isopropylmalate (R10170, EC 4.2.1.33). Catalysed by 3-isopropylmalate/(R)-2-methylmalate dehydratase large subunit: leuC; 3-isopropylmalate/(R)-2-methylmalate dehydratase small subunit: leuD, CL176_10920.
* (2R,3S)-3-Isopropylmalate => 4-Methyl-2-oxopentanoate. (2R,3S)-3-Isopropylmalate + NAD+ <=> 4-Methyl-2-oxopentanoate + CO2 + NADH + H+ (R10052, EC 1.1.1.85). Catalysed by 3-isopropylmalate dehydrogenase: leuB.
* 4-Methyl-2-oxopentanoate <=> L-Leucine. L-Leucine + 2-Oxoglutarate <=> 4-Methyl-2-oxopentanoate + L-Glutamate (R01090, EC 2.6.1.42). Catalysed by branched-chain amino acid aminotransferase: CL176_02915.
* 4-Methyl-2-oxopentanoate => 3-Methylbutanoyl-CoA. 4-Methyl-2-oxopentanoate + CoA + NAD+ <=> 3-Methylbutanoyl-CoA + CO2 + NADH + H+ (R01651, EC 1.2.1.25). Catalysed by dihydrolipoyl dehydrogenase: lpdA.
* 2-(2'-Methylthio)ethylmalic acid <=> 3-(2'-Methylthio)ethylmalic acid (R08620, EC 4.2.1.170). Catalysed by 3-isopropylmalate/(R)-2-methylmalate dehydratase large subunit: leuC.
* Links 2-Oxo-5-methylthiopentanoic acid and Homomethionine. 2-Oxo-5-methylthiopentanoic acid + L-Amino acid <=> Homomethionine + 2-Oxo acid (R08622, EC 2.6.1.-). Catalysed by branched-chain amino acid aminotransferase: CL176_02915.
* 2-(3'-Methylthio)propylmalic acid <=> 3-(3'-Methylthio)propylmalic acid (R08624, EC 4.2.1.170). Catalysed by 3-isopropylmalate/(R)-2-methylmalate dehydratase large subunit: leuC.
* Links 2-Oxo-6-methylthiohexanoic acid and Dihomomethionine. 2-Oxo-6-methylthiohexanoic acid + L-Amino acid <=> Dihomomethionine + 2-Oxo acid (R08626, EC 2.6.1.-). Catalysed by branched-chain amino acid aminotransferase: CL176_02915.
* 2-(4'-Methylthio)butylmalic acid <=> 3-(4'-Methylthio)butylmalic acid (R08628, EC 4.2.1.170). Catalysed by 3-isopropylmalate/(R)-2-methylmalate dehydratase large subunit: leuC.
* 2-(5'-Methylthio)pentylmalic acid <=> 3-(5'-Methylthio)pentylmalic acid (R08634, EC 4.2.1.170). Catalysed by 3-isopropylmalate/(R)-2-methylmalate dehydratase large subunit: leuC.
* 2-(6'-Methylthio)hexylmalic acid <=> 3-(6'-Methylthio)hexylmalic acid (R08641, EC 4.2.1.170). Catalysed by 3-isopropylmalate/(R)-2-methylmalate dehydratase large subunit: leuC.
* 2-(7'-Methylthio)heptylmalic acid <=> 3-(7'-Methylthio)heptylmalic acid (R08645, EC 4.2.1.170). Catalysed by 3-isopropylmalate/(R)-2-methylmalate dehydratase large subunit: leuC.

This pathway is 2-Oxocarboxylic acid metabolism - Suicoccus acidiformans.
KEGG pathway abae01210
Class: Pathway map

[Modules complete in this genome]
* Valine/isoleucine biosynthesis, pyruvate => valine / 2-oxobutanoate => isoleucine (M00019)
* Ornithine biosynthesis, glutamate => ornithine (M00028)
* Citrate cycle, first carbon oxidation, oxaloacetate => 2-oxoglutarate (M00010)
* Leucine biosynthesis, 2-oxoisovalerate => 2-oxoisocaproate (M00432)
* Pyruvate oxidation, pyruvate => acetyl-CoA (M00307)
